One subsystem of Path2Models BMID000000142437, a genome-scale metabolic model of Chlamydia trachomatis serovar G (strain G/11222): 3 reactions and 5 genes.
The model assigns no subsystems; reactions are grouped by the KEGG pathway of their KEGG reaction, so a group may be only a fragment of its pathway. Arrows are two-way because the pipeline did not curate directions.

reaction | equation | compartment | EC | gene rule | PMID
L-cysteine:[ThiI] sulfurtransferase | L-cysteine zwitterion + [Enzyme]-cysteine <=> L-alanine zwitterion + [Enzyme]-S-sulfanylcysteine | intracellular | 2.8.1.7 | G11222_01320 or G11222_03660 or G11222_03835 | -
1-Deoxy-D-xylulose-5-phosphate pyruvate-lyase (carboxylating) | H(+) + pyruvate + D-glyceraldehyde 3-phosphate <=> CO(2) + 1-deoxy-D-xylulose 5-phosphate(2-) | intracellular | 2.2.1.7 | G11222_01705 or MetaCyc_GJU4_350_MONOMER | -
2-(2-carboxy-4-methylthiazol-5-yl)ethyl phosphate isomerase | 2-(2-carboxy-4-methylthiazol-5-yl)ethyl phosphate <=> (R,Z)- 2-(2-carboxy-4-methylthiazol-5(2H)-ylidene)ethyl phosphate | intracellular | 5.3.99.10 | - | -

Subsystem: Thiamine metabolism